One subsystem of Path2Models BMID000000141632, a genome-scale metabolic model of Vibrio fischeri (strain ATCC 700601 / ES114): 20 reactions and 32 genes.
The model assigns no subsystems; reactions are grouped by the KEGG pathway of their KEGG reaction, so a group may be only a fragment of its pathway. Arrows are two-way because the pipeline did not curate directions.

1. 4-imidazolone-5-propanoate amidohydrolase, EC 3.5.2.7
   H(+) + H2O + 4-Imidazolone-5-propanoate <=> H(+) + N-formimidoyl-L-glutamate(1-)  (intracellular)
   Genes: hutI [VF_A0453] or MetaCyc_GIWP_3203_MONOMER

2. N-Formimino-L-glutamate formiminohydrolase, EC 3.5.3.8
   H2O + N-formimidoyl-L-glutamate(1-) <=> formamide + L-glutamate  (intracellular)
   Genes: hutG [VF_A0452] or MetaCyc_GIWP_3202_MONOMER

3. 5-Amino-2-oxopentanoate:2-oxoglutarate aminotransferase, EC 2.6.1.9
   3-(imidazol-4-yl)-2-oxopropyl phosphate(2-) + L-glutamate <=> L-histidinol phosphate(1-) + 2-oxoglutarate  (intracellular)
   Genes: hisC [VF_1014] or MetaCyc_GIWP_1070_MONOMER

4. R00270
   H(+) + H2O + 4-oxoglutaramate <=> H(+) + NH4(+) + 2-oxoglutarate  (intracellular)

5. L-histidine ammonia-lyase (urocanate-forming), EC 4.3.1.3
   NH4(+) + trans-urocanate <=> L-histidine zwitterion  (intracellular)
   Genes: VF_RS04460 [VF_0852] or hutH [VF_A0450] or MetaCyc_GIWP_3200_MONOMER or MetaCyc_GIWP_901_MONOMER

6. L-histidinal:NAD+ oxidoreductase, EC 1.1.1.23
   H2O + L-histidinal + NAD(+) <=> 2 H(+) + NADH(2-) + L-histidine zwitterion  (intracellular)
   Genes: hisD [VF_1013] or MetaCyc_GIWP_1069_MONOMER

7. S-adenosyl-L-methionine:L-histidine N-methyltransferase, EC 2.1.1.-
   H(+) + S-adenosyl-L-homocysteine + N(pros)-methyl-L-histidine <=> L-histidine zwitterion + S-adenosyl-L-methionine  (intracellular)
   Genes: VF_RS03400 [VF_0653] or VF_RS05870 [VF_1130] or VF_RS05920 [VF_1140] or VF_RS10035 [VF_1937] or VF_RS14065 [VF_A0114]

8. L-Histidinol:NAD+ oxidoreductase, EC 1.1.1.23
   H(+) + NADH(2-) + L-histidinal <=> L-histidinol(1+) + NAD(+)  (intracellular)
   Genes: hisD [VF_1013] or MetaCyc_GIWP_1069_MONOMER

9. L-Histidinol-phosphate phosphohydrolase, EC 3.1.3.15
   L-histidinol(1+) + phosphate <=> L-histidinol phosphate(1-) + H2O  (intracellular)
   Genes: hisB [VF_1015] or MetaCyc_GIWP_1071_MONOMER

10. N-Formimino-L-glutamate iminohydrolase, EC 3.5.3.13
   H2O + N-formimidoyl-L-glutamate(1-) <=> N-formyl-L-glutamate(2-) + NH4(+)  (intracellular)
   Genes: MetaCyc_GIWP_1328_MONOMER

11. N-Formyl-L-glutamate amidohydrolase, EC 3.5.1.68
   formate + L-glutamate <=> N-formyl-L-glutamate(2-) + H2O  (intracellular)

12. R04558, EC 2.4.2.-, 4.1.3.-
   H(+) + D-erythro-1-(imidazol-4-yl)glycerol 3-phosphate(2-) + 5-amino-1-(5-phospho-D-ribosyl)imidazole-4-carboxamide(2-) + L-glutamate <=> 5-[(5-phospho-1-deoxy-D-ribulos-1-ylimino)methylamino]-1-(5-phospho-D-ribosyl)imidazole-4-carboxamide + L-glutamine zwitterion  (intracellular)
   Genes: hisF [VF_1018] or hisH [VF_1016] or MetaCyc_GIWP_1072_MONOMER or MetaCyc_GIWP_1074_MONOMER

13. N-(5'-Phospho-D-ribosylformimino)-5-amino-1- (5''-phospho-D-ribosyl)-4-imidazolecarboxamide ketol-isomerase, EC 5.3.1.16
   1-(5-phospho-D-ribosyl)-5-[(5-phospho-D-ribosylamino)methylideneamino]imidazole-4-carboxamide(4-) <=> 5-[(5-phospho-1-deoxy-D-ribulos-1-ylimino)methylamino]-1-(5-phospho-D-ribosyl)imidazole-4-carboxamide  (intracellular)
   Genes: hisA [VF_1017] or MetaCyc_GIWP_1073_MONOMER

14. 5-Formiminotetrahydrofolate:L-glutamate N-formiminotransferase, EC 2.1.2.5, 4.3.1.4
   L-glutamate + 5-formimidoyltetrahydrofolate(2-) <=> N-formimidoyl-L-glutamate(1-) + (6S)-5,6,7,8-tetrahydrofolate  (intracellular)
   Genes: hutG [VF_A0452]

15. 4,5-Dihydro-4-oxo-5-imidazolepropanoate hydro-lyase, EC 4.2.1.49
   H(+) + 4-Imidazolone-5-propanoate <=> H(+) + H2O + trans-urocanate  (intracellular)
   Genes: hutU [VF_A0451] or MetaCyc_GIWP_3201_MONOMER

16. 1-(5-phospho-D-ribosyl)-ATP:diphosphate phospho-alpha-D-ribosyl-transferase, EC 2.4.2.17
   ATP + 5-phosphoribosyl diphosphate <=> diphosphate(3-) + 1-(5-phospho-D-ribosyl)-ATP  (intracellular)
   Genes: hisG [VF_1012] or MetaCyc_GIWP_1068_MONOMER

17. Phosphoribosyl-ATP pyrophosphohydrolase, EC 3.6.1.31
   H(+) + diphosphate(3-) + 1-(5-phosphoribosyl)-5'-AMP <=> 1-(5-phospho-D-ribosyl)-ATP + H2O  (intracellular)
   Genes: hisIE [VF_1019] or MetaCyc_GIWP_1075_MONOMER

18. D-erythro-1-(Imidazol-4-yl)glycerol 3-phosphate hydro-lyase, EC 4.2.1.19
   3-(imidazol-4-yl)-2-oxopropyl phosphate(2-) + H2O <=> D-erythro-1-(imidazol-4-yl)glycerol 3-phosphate(2-)  (intracellular)
   Genes: hisB [VF_1015] or MetaCyc_GIWP_1071_MONOMER

19. 1-(5-phospho-D-ribosyl)-AMP 1,6-hydrolase, EC 3.5.4.19
   1-(5-phospho-D-ribosyl)-5-[(5-phospho-D-ribosylamino)methylideneamino]imidazole-4-carboxamide(4-) <=> 1-(5-phosphoribosyl)-5'-AMP + H2O  (intracellular)
   Genes: hisIE [VF_1019] or MetaCyc_GIWP_1075_MONOMER

20. R04282
   H(+) + H2O + 4-Imidazolone-5-propanoate <=> H(+) + formyl-isoglutamine  (intracellular)

Subsystem: Histidine metabolism